NtH1_transposed_filled_constrained (YahyaFarooqi/AntiGEM): Tyrosine, Tryptophan, and Phenylalanine Metabolism
Organism: Bacillus subtilis subsp. subtilis str. 168
12 reactions and 13 genes.
The model file names no subsystems; reactions are grouped by the subsystem or pathway that their identifiers have in BiGG, VMH, KEGG or MetaCyc, so a group may be only a fragment of its pathway.

reaction | equation | compartment | EC | gene rule | PMID
3-deoxy-D-arabino-heptulosonate 7-phosphate synthetase | D-Erythrose 4-phosphate + H2O + Phosphoenolpyruvate => 2-Dehydro-3-deoxy-D-arabino-heptonate 7-phosphate + Phosphate | cytosol | 2.5.1.54 | aroX | -
3-dehydroquinate synthase | 2-Dehydro-3-deoxy-D-arabino-heptonate 7-phosphate => 3-Dehydroquinate + Phosphate | cytosol | 4.2.3.4 | aroB | -
3-dehydroquinate dehydratase, irreversible | 3-Dehydroquinate <=> 3-Dehydroshikimate + H2O | cytosol | 4.2.1.10 | aroC | -
Shikimate dehydrogenase | 3-Dehydroshikimate + H+ + Nicotinamide adenine dinucleotide phosphate - reduced <=> Nicotinamide adenine dinucleotide phosphate + Shikimate | cytosol | 1.1.1.25, 1.1.1.282 | aroE | -
Shikimate kinase | ATP + Shikimate => ADP + H+ + Shikimate 5-phosphate | cytosol | 2.7.1.71 | aroK | -
3-phosphoshikimate 1-carboxyvinyltransferase | Phosphoenolpyruvate + Shikimate 5-phosphate <=> 5-O-(1-Carboxyvinyl)-3-phosphoshikimate + Phosphate | cytosol | 2.5.1.19 | aroA | -
Chorismate synthase | 5-O-(1-Carboxyvinyl)-3-phosphoshikimate => Chorismate + Phosphate | cytosol | 4.2.3.5 | aroF | -
Chorismate mutase | Chorismate => Prephenate | cytosol | 5.4.99.5 | aroH or thrR or aroX | -
Prephenate dehydrogenase | Nicotinamide adenine dinucleotide + Prephenate => 3-(4-Hydroxyphenyl)pyruvate + CO2 + Nicotinamide adenine dinucleotide - reduced | cytosol | 1.3.1.12 | tyrA | -
Tyrosine transaminase | 2-Oxoglutarate + L-Tyrosine <=> 3-(4-Hydroxyphenyl)pyruvate + L-Glutamate | cytosol | 2.6.1.57, 2.6.1.5, 2.6.1.9, 2.6.1.1 | hisC or hisH | -
Phenylalanine transaminase | 2-Oxoglutarate + L-Phenylalanine <=> L-Glutamate + Phenylpyruvate | cytosol | 2.6.1.57, 2.6.1.5, 2.6.1.9, 2.6.1.1 | hisC or hisH | -
Prephenate dehydratase | H+ + Prephenate => CO2 + H2O + Phenylpyruvate | cytosol | 4.2.1.91, 4.2.1.51 | pheA | -

Genes: aroX, aroH, thrR, aroF, aroC, aroB, hisC, hisH, tyrA, pheA, aroE, aroK, aroA